Phenylalanine Metabolism in Nitrosomonas europaea
Subsystem of iGC535_Phenol (abzuniga22/gem3), a genome-scale metabolic model of Nitrosomonas europaea. It holds 4 reactions and 5 genes.

1. L-alanine transaminase (ALATA_L), EC 2.6.1.2
   2-Oxoglutarate + L-Alanine <=> L-Glutamate + Pyruvate  (cytosol)
   Genes: ALW85_RS12345

2. Aspartate transaminase (ASPTA), EC 2.6.1.1
   2-Oxoglutarate + L-Aspartate <=> L-Glutamate + Oxaloacetate  (cytosol)
   Genes: ALW85_RS04105

3. Phenylalanine transaminase (PHETA1), EC 2.6.1.1, 2.6.1.5, 2.6.1.57
   2-Oxoglutarate + L-Phenylalanine <=> L-Glutamate + Phenylpyruvate  (cytosol)
   Genes: (ALW85_RS04105) or (ALW85_RS09855) or (ALW85_RS01775) or (ALW85_RS03390)

4. Tyrosine transaminase (TYRTA), EC 2.6.1.1, 2.6.1.5, 2.6.1.57
   2-Oxoglutarate + L-Tyrosine <=> 3-(4-Hydroxyphenyl)pyruvate + L-Glutamate  (cytosol)
   Genes: (ALW85_RS04105) or (ALW85_RS03390) or (ALW85_RS01775)